Fischerella-sp-NIES-3754 (paromita98/RECONSTRUCTION-OF-GENOME-SCALE-METABOLIC-MODEL): indole-3-acetate biosynthesis III (bacteria)
Organism: an organism or community that the file does not name
7 reactions.

reaction | equation | compartment | EC | gene rule | PMID
rxn00231_c0: Acetamide amidohydrolase | H2O + Acetamide → NH3 + Acetate | cytosol | 3.5.1.4 | - | -
rxn01843_c0: 2-phenylacetamide amidohydrolase | H2O + H+ + 2-Phenylacetamide → NH3 + PACT | cytosol | 3.5.1.4 | - | -
rxn02222_c0: Indole-3-acetamide amidohydrolase | H2O + Indole-3-acetamide → NH3 + Indoleacetate | cytosol | 3.5.1.4 | - | -
rxn02275_c0: 4-Guanidinobutanamide amidohydrolase | H2O + 4-Guanidinobutanamide → NH3 + 4-Guanidinobutanoate | cytosol | 3.5.1.4 | - | -
rxn03839_c0: AMID5 | H2O + Acrylamide → NH3 + Acrylate | cytosol | 3.5.1.4 | - | -
rxn03869_c0: Acylamide aminohydrolase | H2O + Benzamide → NH3 + Benzoate | cytosol | 3.5.1.4 | - | -
rxn06522_c0: Monocarboxylic acid amide amidohydrolase | H2O + Monocarboxylic acid amide → NH3 + Carboxylic acid | cytosol | 3.5.1.4 | - | -